Model Exported from COBRA Toolbox (emilpaulitz/PCM): MetaCyc:L-proline biosynthesis III (from L-ornithine)
Organism: an organism or community that the file does not name
4 reactions.

1. L-ornithine:2-oxo-acid aminotransferase
   alpha-Ketoglutarate, 2-Oxoglutarate + L-Ornithine + H+, proton → Glutamate + L-glutamic  (chloroplast)
   Note: Evidence and GPR from Uniprot or BRENDA

2. L-ornithine:2-oxo-acid aminotransferase (reversible)
   Glutamate + L-glutamic → alpha-Ketoglutarate, 2-Oxoglutarate + L-Ornithine + H+, proton  (chloroplast)
   Note: Evidence and GPR from Uniprot or BRENDA

3. (spontaneous) (reversible)
   H2O, water + H+, proton + (S)-1-pyrroline-5-carboxylate → L-glutamic  (chloroplast)

4. (spontaneous)
   L-glutamic → H2O, water + H+, proton + (S)-1-pyrroline-5-carboxylate  (chloroplast)